Butirosin and neomycin biosynthesis in Neosartorya fumigata (strain ATCC MYA-4609 / Af293 / CBS 101355 / FGSC A1100)
Subsystem of Path2Models BMID000000141325, a genome-scale metabolic model of Neosartorya fumigata (strain ATCC MYA-4609 / Af293 / CBS 101355 / FGSC A1100). It holds 1 reaction and 6 genes.
The model assigns no subsystems; reactions are grouped by the KEGG pathway of their KEGG reaction, so a group may be only a fragment of its pathway. Arrows are two-way because the pipeline did not curate directions.

- H(+) + beta-D-glucose 6-phosphate(2-) + ADP <-> ATP + D-glucopyranose in the intracellular. ATP:D-glucose 6-phosphotransferase (EC 2.7.1.1, 2.7.1.2), encoded by AFUA_2G00450 or AFUA_2G05910 or AFUA_2G16330 or glkA [AFUA_6G02230] or hxkB [AFUA_6G03980] or AFUA_7G04040.

Genes: AFUA_2G00450, AFUA_2G05910, AFUA_2G16330, glkA, hxkB, AFUA_7G04040